# Metabolic pathways - Salmonella enterica subsp. arizonae (part 7 of 9)
KEGG pathway ses01100
Organism: Salmonella enterica subsp. arizonae (Prokaryotes > Bacteria > Enterobacteria > Salmonella)
Projected from a reference pathway through KEGG orthologs, so not all of it need apply to this organism.

Further reactions
  2-Methylpropanoyl-CoA <=> 2-Methylprop-2-enoyl-CoA. 2-Methylpropanoyl-CoA + Acceptor <=> 2-Methylprop-2-enoyl-CoA + Reduced acceptor (R02661, EC 1.3.8.7). Catalysed by acyl-CoA dehydrogenase: SARI_02573.
  2-Methylprop-2-enoyl-CoA <=> (S)-3-Hydroxyisobutyryl-CoA. 2-Methylprop-2-enoyl-CoA + H2O <=> (S)-3-Hydroxyisobutyryl-CoA (R04224, EC 4.2.1.17). Catalysed by 3-hydroxyacyl-CoA dehydrogenase / enoyl-CoA hydratase / 3-hydroxybutyryl-CoA epimerase: SARI_00511; 3-hydroxyacyl-CoA dehydrogenase / enoyl-CoA hydratase / 3-hydroxybutyryl-CoA epimerase / enoyl-CoA isomerase: SARI_03676.
  (S)-Methylmalonate semialdehyde <=> L-3-Aminoisobutanoate. L-3-Aminoisobutanoate + 2-Oxoglutarate <=> (S)-Methylmalonate semialdehyde + L-Glutamate (R04188, EC 2.6.1.22). Catalysed by 4-aminobutyrate aminotransferase / (S)-3-amino-2-methylpropionate transaminase / 5-aminovalerate transaminase: SARI_00181.
  (9Z,12Z,15Z)-Octadecatrienoic acid <=> Phosphatidylcholine. Phosphatidylcholine + H2O <=> 1-Acyl-sn-glycero-3-phosphocholine + (9Z,12Z,15Z)-Octadecatrienoic acid (R07859, EC 3.1.1.4). Catalysed by phospholipase A1/A2: SARI_03700.
  (9Z,12Z,15Z)-Octadecatrienoic acid <=> Phosphatidylcholine. Phosphatidylcholine + H2O <=> 2-Acyl-sn-glycero-3-phosphocholine + (9Z,12Z,15Z)-Octadecatrienoic acid (R07860, EC 3.1.1.32). Catalysed by phospholipase A1/A2: SARI_03700.
  D-Phenylalanine <=> Phenylpyruvate. D-Phenylalanine + H2O + Quinone <=> Phenylpyruvate + Ammonia + Hydroquinone (R01374, EC 1.4.5.1). Catalysed by D-amino-acid dehydrogenase: SARI_01136.
  Phenylacetic acid <=> Phenylacetaldehyde. Phenylacetaldehyde + NAD+ + H2O <=> Phenylacetic acid + NADH + H+ (R02536, EC 1.2.1.39). Catalysed by phenylacetaldehyde dehydrogenase: SARI_04502.
  L-Phenylalanine <=> 2-Phenylacetamide. L-Phenylalanine + Oxygen <=> 2-Phenylacetamide + CO2 (R00698, EC 1.11.1.21). Catalysed by catalase-peroxidase: SARI_03550.
  4-Hydroxyphenylacetaldehyde <=> 4-Hydroxyphenylacetate. 4-Hydroxyphenylacetaldehyde + NAD+ + H2O <=> 4-Hydroxyphenylacetate + NADH + H+ (R02695, EC 1.2.1.39). Catalysed by phenylacetaldehyde dehydrogenase: SARI_04502.
  4-Hydroxyphenylacetate <=> 3,4-Dihydroxyphenylacetate. 4-Hydroxyphenylacetate + Oxygen + NADH + H+ <=> 3,4-Dihydroxyphenylacetate + NAD+ + H2O (R02698, EC 1.14.14.9). Catalysed by 4-hydroxyphenylacetate 3-monooxygenase: SARI_01904; flavin reductase (NADH): SARI_01905.
  Mandelonitrile <=> Prunasin. Prunasin + H2O <=> Mandelonitrile + D-Glucose (R02558, EC 3.2.1.21). Catalysed by beta-glucosidase: SARI_00733.
  Prunasin <=> Amygdalin. Prunasin + D-Glucose <=> Amygdalin + H2O (R02985, EC 3.2.1.21). Catalysed by beta-glucosidase: SARI_00733.
  Quercetin <=> Isoquercitrin. Isoquercitrin + H2O <=> Quercetin + beta-D-Glucose (R13065, EC 3.2.1.21). Catalysed by beta-glucosidase: SARI_00733.
  4-Coumaryl alcohol <=> p-Hydroxyphenyl lignin (R04007, EC 1.11.1.21). Catalysed by catalase-peroxidase: SARI_03550.
  Coniferyl alcohol <=> Guaiacyl lignin (R02596, EC 1.11.1.21). Catalysed by catalase-peroxidase: SARI_03550.
  Sinapyl alcohol <=> Syringyl lignin (R03919, EC 1.11.1.21). Catalysed by catalase-peroxidase: SARI_03550.
  Itaconate <=> Itaconyl-CoA. ATP + Itaconate + CoA <=> ADP + Orthophosphate + Itaconyl-CoA (R02404, EC 6.2.1.5). Catalysed by succinyl-CoA synthetase alpha subunit: SARI_02209; succinyl-CoA synthetase beta subunit: SARI_02210.
  Itaconate <=> Itaconyl-CoA. Succinyl-CoA + Itaconate <=> Succinate + Itaconyl-CoA (R02407, EC 2.8.3.-). Catalysed by itaconate CoA-transferase: SARI_04513.
  Glycerone phosphate <=> Methylglyoxal. Glycerone phosphate <=> Methylglyoxal + Orthophosphate (R01016, EC 4.2.3.3). Catalysed by methylglyoxal synthase: SARI_01934.
  D-Ribulose 5-phosphate <=> D-Ribulose. ATP + D-Ribulose <=> ADP + D-Ribulose 5-phosphate (R01526, EC 2.7.1.16). Catalysed by L-ribulokinase: SARI_02902.
  GTP <=> GMP. GTP + H2O <=> GMP + Diphosphate (R00426, EC 3.6.1.9). Catalysed by nucleoside triphosphate diphosphatase: SARI_00007.
  GTP <=> Guanosine 3'-diphosphate 5'-triphosphate. ATP + GTP <=> AMP + Guanosine 3'-diphosphate 5'-triphosphate (R00429, EC 2.7.6.5). Catalysed by GTP pyrophosphokinase: SARI_00006; GTP diphosphokinase / guanosine-3',5'-bis(diphosphate) 3'-diphosphatase: SARI_03897.
  Guanosine 3'-diphosphate 5'-triphosphate <=> Guanosine 3',5'-bis(diphosphate). Guanosine 3'-diphosphate 5'-triphosphate + H2O <=> Guanosine 3',5'-bis(diphosphate) + Orthophosphate (R03409, EC 3.6.1.11, 3.6.1.40). Catalysed by exopolyphosphatase / guanosine-5'-triphosphate,3'-diphosphate pyrophosphatase: SARI_00378, SARI_03739.
  Guanosine 3',5'-bis(diphosphate) <=> GDP. Guanosine 3',5'-bis(diphosphate) + H2O <=> GDP + Diphosphate (R00336, EC 3.1.7.2). Catalysed by GTP diphosphokinase / guanosine-3',5'-bis(diphosphate) 3'-diphosphatase: SARI_03897.
  GDP <=> GTP. GTP + Pyruvate <=> GDP + Phosphoenolpyruvate (R00430, EC 2.7.1.40). Catalysed by pyruvate kinase: SARI_01058, SARI_01602.
  GTP <=> 3',5'-Cyclic GMP. GTP <=> 3',5'-Cyclic GMP + Diphosphate (R00434, EC 4.6.1.1). Catalysed by adenylate cyclase, class 1: SARI_03713.
  GMP <=> Guanosine. ATP + Guanosine <=> ADP + GMP (R01228, EC 2.7.1.73). Catalysed by inosine kinase: SARI_02443.
  Guanine <=> GMP. GMP + Diphosphate <=> Guanine + 5-Phospho-alpha-D-ribose 1-diphosphate (R01229, EC 2.4.2.22, 2.4.2.8). Catalysed by hypoxanthine phosphoribosyltransferase: SARI_02824; xanthine phosphoribosyltransferase: SARI_02695.
  Xanthine <=> Xanthosine 5'-phosphate. Xanthosine 5'-phosphate + Diphosphate <=> Xanthine + 5-Phospho-alpha-D-ribose 1-diphosphate (R02142, EC 2.4.2.22, 2.4.2.8). Catalysed by hypoxanthine phosphoribosyltransferase: SARI_02824; xanthine phosphoribosyltransferase: SARI_02695.
  Xanthosine 5'-phosphate <=> Xanthosine. Xanthosine 5'-phosphate + H2O <=> Xanthosine + Orthophosphate (R02719, EC 3.1.3.5). Catalysed by 5'-nucleotidase: SARI_02260; 5'/3'-nucleotidase: SARI_00029; 5'-nucleotidase / UDP-sugar diphosphatase: SARI_02439.
  Xanthosine <=> Xanthine. Xanthosine + Orthophosphate <=> Xanthine + alpha-D-Ribose 1-phosphate (R02297, EC 2.4.2.1). Catalysed by purine-nucleoside phosphorylase: SARI_03008; purine/pyrimidine-nucleoside phosphorylase: SARI_02535.
  dGTP <=> dGMP. dGTP + H2O <=> dGMP + Diphosphate (R01855, EC 3.6.1.-). Catalysed by XTP/dITP diphosphohydrolase: SARI_04542.
  dGTP <=> Deoxyguanosine. dGTP + H2O <=> Deoxyguanosine + Triphosphate (R01856, EC 3.1.5.1). Catalysed by dGTPase: SARI_02796.
  Deoxyguanosine <=> dGMP. dGMP + H2O <=> Deoxyguanosine + Orthophosphate (R01968, EC 3.1.3.5, 3.1.3.89). Catalysed by 5'-nucleotidase: SARI_02260; 5'/3'-nucleotidase: SARI_00029; 5'-deoxynucleotidase: SARI_00568; 5'-nucleotidase / UDP-sugar diphosphatase: SARI_02439.
  Deoxyguanosine <=> Guanine. Deoxyguanosine + Orthophosphate <=> Guanine + 2-Deoxy-D-ribose 1-phosphate (R01969, EC 2.4.2.1). Catalysed by purine-nucleoside phosphorylase: SARI_03008.
  GTP <=> dGTP. GTP + Formate <=> dGTP + CO2 + H2O (R11633, EC 1.1.98.6). Catalysed by ribonucleoside-triphosphate reductase (formate): SARI_03201.
  Dihydrofolate <=> Folate. Dihydrofolate + NAD+ <=> Folate + NADH + H+ (R02235, EC 1.5.1.3). Catalysed by dihydrofolate reductase: SARI_02917.
  Folate <=> Tetrahydrofolate. Tetrahydrofolate + 2 NAD+ <=> Folate + 2 NADH + 2 H+ (R00937, EC 1.5.1.3). Catalysed by dihydrofolate reductase: SARI_02917.
  Tetrahydrofolate <=> 10-Formyltetrahydrofolate. 10-Formyltetrahydrofolate + H2O <=> Formate + Tetrahydrofolate (R00944, EC 3.5.1.10). Catalysed by formyltetrahydrofolate deformylase: SARI_01197.
  Folinic acid <=> 5,10-Methenyltetrahydrofolate. ATP + Folinic acid + H+ <=> ADP + Orthophosphate + 5,10-Methenyltetrahydrofolate (R02301, EC 6.3.3.2). Catalysed by 5-formyltetrahydrofolate cyclo-ligase: SARI_04589.
  Tetrahydrofolate <=> 10-Formyltetrahydrofolate. L-Methionyl-tRNA + 10-Formyltetrahydrofolate <=> Tetrahydrofolate + N-Formylmethionyl-tRNA (R03940, EC 2.1.2.9). Catalysed by methionyl-tRNA formyltransferase: SARI_04220.
  Tetrahydrofolate <=> 5,10-Methenyltetrahydrofolate. 5'-Phosphoribosylglycinamide + 5,10-Methenyltetrahydrofolate + H2O <=> 5'-Phosphoribosyl-N-formylglycinamide + Tetrahydrofolate (R04326, EC 2.1.2.2). Catalysed by phosphoribosylglycinamide formyltransferase 1: SARI_00380.
  Folate <=> Tetrahydrofolate. Tetrahydrofolate + 2 NADP+ <=> Folate + 2 NADPH + 2 H+ (R00940, EC 1.5.1.3). Catalysed by dihydrofolate reductase: SARI_02917.
  Dihydrofolate <=> Folate. Dihydrofolate + NADP+ <=> Folate + NADPH + H+ (R02236, EC 1.5.1.3). Catalysed by dihydrofolate reductase: SARI_02917.
  Hydrogen sulfide <=> Thiosulfate. Thiosulfate + Menaquinol <=> Sulfite + Hydrogen sulfide + Menaquinone (R10149, EC 1.8.5.5). Catalysed by thiosulfate reductase / polysulfide reductase chain A: SARI_00822; thiosulfate reductase electron transport protein: SARI_00823; thiosulfate reductase cytochrome b subunit: SARI_00824.
  Thiosulfate <=> Sulfite. Thiosulfate + Cyanide ion <=> Sulfite + Thiocyanate (R01931, EC 2.8.1.1). Catalysed by thiosulfate/3-mercaptopyruvate sulfurtransferase: SARI_00344; thiosulfate sulfurtransferase: SARI_04096.
  P1,P4-Bis(5'-adenosyl)tetraphosphate <=> ADP. P1,P4-Bis(5'-adenosyl)tetraphosphate + H2O <=> 2 ADP (R00125, EC 3.6.1.41). Catalysed by bis(5'-nucleosyl)-tetraphosphatase (symmetrical): SARI_02916.
  AMP <=> Adenine. AMP + H2O <=> Adenine + D-Ribose 5-phosphate (R00182, EC 3.2.2.4). Catalysed by AMP nucleosidase: SARI_00882; pyrimidine/purine-5'-nucleotide nucleosidase: SARI_04694.
  Adenosine <=> Adenine. Adenosine + Orthophosphate <=> Adenine + alpha-D-Ribose 1-phosphate (R01561, EC 2.4.2.1). Catalysed by purine-nucleoside phosphorylase: SARI_03008; purine-nucleoside/S-methyl-5'-thioadenosine phosphorylase / adenosine deaminase: SARI_00265; purine/pyrimidine-nucleoside phosphorylase: SARI_02535.
  AMP <=> Adenine. AMP + Diphosphate <=> Adenine + 5-Phospho-alpha-D-ribose 1-diphosphate (R00190, EC 2.4.2.7). Catalysed by adenine phosphoribosyltransferase: SARI_02450.
  ATP <=> AMP. ATP + H2O <=> AMP + Diphosphate (R00087, EC 3.6.1.9). Catalysed by nucleoside triphosphate diphosphatase: SARI_00007.
  ATP <=> 3',5'-Cyclic AMP. ATP <=> 3',5'-Cyclic AMP + Diphosphate (R00089, EC 4.6.1.1). Catalysed by adenylate cyclase, class 1: SARI_03713.
  3',5'-Cyclic AMP <=> AMP. 3',5'-Cyclic AMP + H2O <=> AMP (R00191, EC 3.1.4.53). Catalysed by 3',5'-cyclic-AMP phosphodiesterase: SARI_04446.
  dATP <=> dADP. dATP + Pyruvate <=> dADP + Phosphoenolpyruvate (R01138, EC 2.7.1.40). Catalysed by pyruvate kinase: SARI_01058, SARI_01602.
  dADP <=> dAMP. ATP + dAMP <=> ADP + dADP (R01547, EC 2.7.4.3). Catalysed by adenylate kinase: SARI_02446.
  dAMP <=> Deoxyadenosine. dAMP + H2O <=> Deoxyadenosine + Orthophosphate (R02088, EC 3.1.3.5, 3.1.3.89). Catalysed by 5'-nucleotidase: SARI_02260; 5'/3'-nucleotidase: SARI_00029; 5'-deoxynucleotidase: SARI_00568; 5'-nucleotidase / UDP-sugar diphosphatase: SARI_02439.
  Deoxyadenosine <=> Deoxyinosine. Deoxyadenosine + H2O <=> Deoxyinosine + Ammonia (R02556, EC 3.5.4.4). Catalysed by adenosine deaminase: SARI_01517.
  Deoxyadenosine <=> Adenine. Deoxyadenosine + Orthophosphate <=> Adenine + 2-Deoxy-D-ribose 1-phosphate (R02557, EC 2.4.2.1). Catalysed by purine-nucleoside phosphorylase: SARI_03008.
  ATP <=> dATP. ATP + Formate <=> dATP + CO2 + H2O (R11634, EC 1.1.98.6). Catalysed by ribonucleoside-triphosphate reductase (formate): SARI_03201.
  Sulfite <=> Hydrogen sulfide. Sulfite + 3 NADH + 3 H+ <=> Hydrogen sulfide + 3 NAD+ + 3 H2O (R10146). Catalysed by anaerobic sulfite reductase subunit C: SARI_00327; anaerobic sulfite reductase subunit A: SARI_00329; anaerobic sulfite reductase subunit B: SARI_00328.
  Dimethyl sulfide <=> Dimethyl sulfoxide. Dimethyl sulfide + Menaquinone + H2O <=> Dimethyl sulfoxide + Menaquinol (R09501, EC 1.8.5.3). Catalysed by anaerobic dimethyl sulfoxide reductase subunit A: SARI_02000, SARI_03342; anaerobic dimethyl sulfoxide reductase subunit B: SARI_01432, SARI_01999, SARI_03341; anaerobic dimethyl sulfoxide reductase subunit C: SARI_01998, SARI_03339.
  L-Methionine <=> L-Methionine S-oxide. L-Methionine + Thioredoxin disulfide + H2O <=> L-Methionine S-oxide + Thioredoxin (R02025, EC 1.8.4.14). Catalysed by L-methionine (R)-S-oxide reductase: SARI_01094.
  Cob(I)yrinate a,c diamide <=> Adenosyl cobyrinate a,c diamide. Cob(I)yrinate a,c diamide + ATP <=> Adenosyl cobyrinate a,c diamide + Triphosphate (R05220, EC 2.5.1.17). Catalysed by cob(I)alamin adenosyltransferase: SARI_01242, SARI_02206.
  1-(5'-Phosphoribosyl)-5-amino-4-imidazolecarboxamide <=> 5-Amino-4-imidazolecarboxyamide. 1-(5'-Phosphoribosyl)-5-amino-4-imidazolecarboxamide + Diphosphate <=> 5-Amino-4-imidazolecarboxyamide + 5-Phospho-alpha-D-ribose 1-diphosphate (R04378, EC 2.4.2.7). Catalysed by adenine phosphoribosyltransferase: SARI_02450.
  IMP <=> Inosine. ATP + Inosine <=> ADP + IMP (R01131, EC 2.7.1.73). Catalysed by inosine kinase: SARI_02443.
  Hypoxanthine <=> Deoxyinosine. Deoxyinosine + Orthophosphate <=> Hypoxanthine + 2-Deoxy-D-ribose 1-phosphate (R02748, EC 2.4.2.1). Catalysed by purine-nucleoside phosphorylase: SARI_03008.
  IMP <=> Hypoxanthine. IMP + Diphosphate <=> Hypoxanthine + 5-Phospho-alpha-D-ribose 1-diphosphate (R01132, EC 2.4.2.8). Catalysed by hypoxanthine phosphoribosyltransferase: SARI_02824.
  IMP <=> GMP. IMP + Ammonia + NADP+ <=> GMP + NADPH + H+ (R01134, EC 1.7.1.7). Catalysed by GMP reductase: SARI_02854.
  Dimethylallyl diphosphate <=> tRNA containing 6-isopentenyladenosine. Dimethylallyl diphosphate + tRNA adenine <=> Diphosphate + tRNA containing 6-isopentenyladenosine (R01122, EC 2.5.1.75). Catalysed by tRNA dimethylallyltransferase: SARI_03271.
  3-Methyl-2-oxobutanoic acid <=> L-Valine. L-Valine + Pyruvate <=> 3-Methyl-2-oxobutanoic acid + L-Alanine (R01215, EC 2.6.1.66). Catalysed by valine--pyruvate aminotransferase: SARI_03971; alanine-synthesizing transaminase: SARI_00569.
  2-Oxobutanoate <=> Propanoyl-CoA. 2-Oxobutanoate + CoA <=> Propanoyl-CoA + Formate (R06987, EC 2.3.1.54). Catalysed by formate C-acetyltransferase: SARI_01990, SARI_04378.
  alpha-D-Glucose <=> D-Fructose (R00878, EC 5.3.1.5). Catalysed by xylose isomerase: SARI_03976.
  D-Fructose <=> D-Fructose 6-phosphate. ATP + D-Fructose <=> ADP + D-Fructose 6-phosphate (R00760, EC 2.7.1.4). Catalysed by fructokinase: SARI_02534.
  D-Fructose 1-phosphate <=> Glycerone phosphate. D-Fructose 1-phosphate <=> Glycerone phosphate + D-Glyceraldehyde (R02568, EC 4.1.2.13). Catalysed by fructose-bisphosphate aldolase, class II: SARI_04577; fructose-bisphosphate aldolase, class I: SARI_00756.
  D-Fructose 1-phosphate <=> D-Fructose 1,6-bisphosphate. ATP + D-Fructose 1-phosphate <=> ADP + D-Fructose 1,6-bisphosphate (R13203, EC 2.7.1.56). Catalysed by 1-phosphofructokinase: SARI_00680.
  D-Mannose <=> D-Mannose 6-phosphate. Protein N(pi)-phospho-L-histidine + D-Mannose <=> Protein histidine + D-Mannose 6-phosphate (R02630, EC 2.7.1.191). Catalysed by mannose PTS system EIIA component: SARI_02360; mannose PTS system EIIAB component: SARI_01110; mannose PTS system EIIC component: SARI_01109; mannose PTS system EIID component: SARI_01108.
  D-Fructose <=> D-Fructose 1-phosphate. Protein N(pi)-phospho-L-histidine + D-Fructose <=> Protein histidine + D-Fructose 1-phosphate (R03232, EC 2.7.1.202). Catalysed by fructose PTS system EIIBC or EIIC component: SARI_00681.
  alpha-D-Glucose <=> beta-D-Glucose (R01602, EC 5.1.3.3). Catalysed by aldose 1-epimerase: SARI_02169, SARI_03646.
  beta-D-Glucose <=> beta-D-Glucose 6-phosphate. ATP + beta-D-Glucose <=> ADP + beta-D-Glucose 6-phosphate (R01600, EC 2.7.1.2). Catalysed by glucokinase: SARI_00481.
  alpha-D-Glucose 6-phosphate <=> alpha-D-Glucose. Protein N(pi)-phospho-L-histidine + D-Glucose <=> Protein histidine + alpha-D-Glucose 6-phosphate (R02738, EC 2.7.1.199). Catalysed by sugar PTS system EIIA component: SARI_00454; glucose PTS system EIICB or EIICBA component: SARI_01788; maltose/glucose PTS system EIICB component: SARI_01514, SARI_03958.
  CTP <=> CMP. CTP + H2O <=> CMP + Diphosphate (R00515, EC 3.6.1.65, 3.6.1.9, 3.6.1.-). Catalysed by nucleoside triphosphate diphosphatase: SARI_00007; nucleoside triphosphate pyrophosphatase: SARI_04262; (d)CTP diphosphatase: SARI_01678.
  CMP <=> Cytosine. CMP + H2O <=> Cytosine + D-Ribose 5-phosphate (R00510, EC 3.2.2.10). Catalysed by pyrimidine/purine-5'-nucleotide nucleosidase: SARI_04694.
  CMP <=> Cytidine. CMP + H2O <=> Cytidine + Orthophosphate (R00511, EC 3.1.3.5, 3.1.3.-). Catalysed by 5'-nucleotidase: SARI_02260; 5'/3'-nucleotidase: SARI_00029; pyrimidine 5'-nucleotidase: SARI_03021; 5'-nucleotidase / UDP-sugar diphosphatase: SARI_02439.
  Cytidine <=> Uridine. Cytidine + H2O <=> Uridine + Ammonia (R01878, EC 3.5.4.5). Catalysed by cytidine deaminase: SARI_00718.
  Uridine <=> Uracil. Uridine + H2O <=> Uracil + D-Ribose (R01080, EC 3.2.2.8). Catalysed by pyrimidine-specific ribonucleoside hydrolase: SARI_02282; ribosylpyrimidine nucleosidase: SARI_00683; non-specific riboncleoside hydrolase: SARI_02944.
  Uracil <=> Cytosine. Cytosine + H2O <=> Uracil + Ammonia (R00974, EC 3.5.4.1). Catalysed by cytosine/creatinine deaminase: SARI_04290.
  Cytidine <=> Cytosine. Cytidine + H2O <=> Cytosine + D-Ribose (R02137, EC 3.2.2.8). Catalysed by pyrimidine-specific ribonucleoside hydrolase: SARI_02282; ribosylpyrimidine nucleosidase: SARI_00683; non-specific riboncleoside hydrolase: SARI_02944.
  Cytidine <=> Cytosine. Cytidine + Orthophosphate <=> Cytosine + alpha-D-Ribose 1-phosphate (R02296, EC 2.4.2.2). Catalysed by purine/pyrimidine-nucleoside phosphorylase: SARI_02535.
  CMP <=> Cytidine. ATP + Cytidine <=> ADP + CMP (R00513, EC 2.7.1.48). Catalysed by uridine kinase: SARI_00774.
  CMP <=> Cytidine. UTP + Cytidine <=> UDP + CMP (R00516). Catalysed by uridine kinase: SARI_00774.
  CMP <=> Cytidine. GTP + Cytidine <=> GDP + CMP (R00517, EC 2.7.1.48). Catalysed by uridine kinase: SARI_00774.
  CMP <=> Cytidine. dATP + Cytidine <=> dADP + CMP (R01548). Catalysed by uridine kinase: SARI_00774.
  CMP <=> Cytidine. dGTP + Cytidine <=> dGDP + CMP (R02091). Catalysed by uridine kinase: SARI_00774.
  CMP <=> Cytidine. dCTP + Cytidine <=> dCDP + CMP (R02371). Catalysed by uridine kinase: SARI_00774.
  CMP <=> Cytidine. dUTP + Cytidine <=> dUDP + CMP (R02372). Catalysed by uridine kinase: SARI_00774.
  CDP <=> CMP. ATP + CMP <=> ADP + CDP (R00512, EC 2.7.4.25). Catalysed by CMP/dCMP kinase: SARI_01983.
  dCTP <=> dCMP. dCTP + H2O <=> dCMP + Diphosphate (R01668, EC 3.6.1.65). Catalysed by (d)CTP diphosphatase: SARI_01678.
  dCTP <=> dUTP. dCTP + H2O <=> dUTP + Ammonia (R02325, EC 3.5.4.13). Catalysed by dCTP deaminase: SARI_00775.
  dUDP <=> dUMP. ATP + dUMP <=> ADP + dUDP (R02098, EC 2.7.4.9). Catalysed by dTMP kinase: SARI_01792.
  dUTP <=> UTP. UTP + Formate <=> dUTP + CO2 + H2O (R11635, EC 1.1.98.6). Catalysed by ribonucleoside-triphosphate reductase (formate): SARI_03201.
  CTP <=> dCTP. CTP + Formate <=> dCTP + CO2 + H2O (R11636, EC 1.1.98.6). Catalysed by ribonucleoside-triphosphate reductase (formate): SARI_03201.
  D-Lysine <=> Cadaverine. D-Lysine <=> Cadaverine + CO2 (R12305, EC 4.1.1.116). Catalysed by D-ornithine/D-lysine decarboxylase: SARI_00539.
  D-Serine <=> Pyruvate. D-Serine <=> Pyruvate + Ammonia (R00221, EC 4.3.1.18). Catalysed by D-serine dehydratase: SARI_03847.
  L-Serine <=> Dehydroalanine. L-Serine <=> Dehydroalanine + H2O (R00590, EC 4.3.1.17). Catalysed by L-serine dehydratase: SARI_00695, SARI_01113, SARI_04379, SARI_04692.
  L-Serine <=> 5,10-Methylenetetrahydromethanopterin. L-Serine + 5,6,7,8-Tetrahydromethanopterin <=> 5,10-Methylenetetrahydromethanopterin + Glycine + H2O (R09099, EC 2.1.2.1). Catalysed by glycine hydroxymethyltransferase: SARI_00322.
  D-Glycerate <=> 2-Hydroxy-3-oxopropanoate. D-Glycerate + NAD+ <=> 2-Hydroxy-3-oxopropanoate + NADH + H+ (R01745, EC 1.1.1.60). Catalysed by 2-hydroxy-3-oxopropionate reductase: SARI_04369.
  D-Glycerate <=> 2-Hydroxy-3-oxopropanoate. D-Glycerate + NADP+ <=> 2-Hydroxy-3-oxopropanoate + NADPH + H+ (R01747, EC 1.1.1.60). Catalysed by 2-hydroxy-3-oxopropionate reductase: SARI_04369.
  Chitobiose <=> N-Acetyl-D-glucosamine. Chitobiose + H2O <=> 2 N-Acetyl-D-glucosamine (R00022, EC 3.2.1.52). Catalysed by beta-N-acetylhexosaminidase: SARI_01782.
  Uroporphyrinogen I <=> Coproporphyrinogen I. Uroporphyrinogen I <=> Coproporphyrinogen I + 4 CO2 (R04972, EC 4.1.1.37). Catalysed by uroporphyrinogen decarboxylase: SARI_03490.
  Heme <=> Heme O. Heme + H2O + trans,trans-Farnesyl diphosphate <=> Heme O + Diphosphate (R07411, EC 2.5.1.141). Catalysed by heme o synthase: SARI_02495.
  Hydroxyproline <=> L-1-Pyrroline-3-hydroxy-5-carboxylate. Hydroxyproline + NAD+ <=> L-1-Pyrroline-3-hydroxy-5-carboxylate + NADH + H+ (R03291, EC 1.5.1.2). Catalysed by pyrroline-5-carboxylate reductase: SARI_02540.
  Hydroxyproline <=> L-1-Pyrroline-3-hydroxy-5-carboxylate. Hydroxyproline + NADP+ <=> L-1-Pyrroline-3-hydroxy-5-carboxylate + NADPH + H+ (R03293, EC 1.5.1.2). Catalysed by pyrroline-5-carboxylate reductase: SARI_02540.
  alpha-D-Ribose 1-phosphate <=> D-Ribose 5-phosphate (R01057, EC 5.4.2.2, 5.4.2.7). Catalysed by phosphoglucomutase: SARI_02243; phosphopentomutase: SARI_03009.
  UMP <=> UTP. UTP + H2O <=> UMP + Diphosphate (R00662, EC 3.6.1.9, 3.6.1.-). Catalysed by nucleoside triphosphate diphosphatase: SARI_00007; nucleoside triphosphate pyrophosphatase: SARI_04262; UTP pyrophosphatase: SARI_04406.
  UMP <=> Uridine. UMP + H2O <=> Uridine + Orthophosphate (R00963, EC 3.1.3.5, 3.1.3.-). Catalysed by 5'-nucleotidase: SARI_02260; 5'/3'-nucleotidase: SARI_00029; pyrimidine 5'-nucleotidase: SARI_03021; 5'-nucleotidase / UDP-sugar diphosphatase: SARI_02439.
  UMP <=> Uracil. UMP + Diphosphate <=> Uracil + 5-Phospho-alpha-D-ribose 1-diphosphate (R00966, EC 2.4.2.9). Catalysed by uracil phosphoribosyltransferase: SARI_00382.
  UMP <=> Uridine. UTP + Uridine <=> UDP + UMP (R00967). Catalysed by uridine kinase: SARI_00774.
  UMP <=> Uridine. GTP + Uridine <=> GDP + UMP (R00968, EC 2.7.1.48). Catalysed by uridine kinase: SARI_00774.
  UMP <=> Uridine. ITP + Uridine <=> IDP + UMP (R00970). Catalysed by uridine kinase: SARI_00774.
  UMP <=> Uridine. dGTP + Uridine <=> dGDP + UMP (R01880). Catalysed by uridine kinase: SARI_00774.
  UMP <=> Uridine. dTTP + Uridine <=> dTDP + UMP (R02097). Catalysed by uridine kinase: SARI_00774.
  UMP <=> Uridine. dCTP + Uridine <=> dCDP + UMP (R02327). Catalysed by uridine kinase: SARI_00774.
  UMP <=> Uridine. dUTP + Uridine <=> dUDP + UMP (R02332). Catalysed by uridine kinase: SARI_00774.
  UMP <=> Uracil. UMP + H2O <=> Uracil + D-Ribose 5-phosphate (R12955, EC 3.2.2.10). Catalysed by pyrimidine/purine-5'-nucleotide nucleosidase: SARI_04694.
  Riboflavin <=> FMN. FMN + H2O <=> Riboflavin + Orthophosphate (R00548, EC 3.1.3.102, 3.1.3.2). Catalysed by acid phosphatase (class B): SARI_03429; FMN hydrolase / 5-amino-6-(5-phospho-D-ribitylamino)uracil phosphatase: SARI_02063; FMN hydrolase / 5-amino-6-(5-phospho-D-ribitylamino)uracil phosphatase: SARI_03707.
  Thiamin diphosphate <=> Thiamin monophosphate. Thiamin diphosphate + H2O <=> Thiamin monophosphate + Orthophosphate (R00615, EC 3.6.1.-). Catalysed by ribosome biogenesis GTPase / thiamine phosphate phosphatase: SARI_03282.
  Thiamin diphosphate <=> Thiamin triphosphate. Thiamin diphosphate + ADP <=> Thiamin triphosphate + AMP (R11319, EC 2.7.4.3). Catalysed by adenylate kinase: SARI_02446.
  Inositol 1-phosphate <=> myo-Inositol. Inositol 1-phosphate + H2O <=> myo-Inositol + Orthophosphate (R01185, EC 3.1.3.25). Catalysed by myo-inositol-1(or 4)-monophosphatase: SARI_00330.
  Menaquinone <=> Menaquinol. Menaquinone + H+ + NADH <=> Menaquinol + NAD+ (R02964, EC 1.6.5.2). Catalysed by NAD(P)H dehydrogenase (quinone): SARI_01881; NAD(P)H dehydrogenase (quinone): SARI_03230.
  2-Polyprenyl-6-methoxyphenol <=> 2-Polyprenyl-6-methoxy-1,4-benzoquinone. 2-Polyprenyl-6-methoxyphenol + Oxygen <=> 2-Polyprenyl-6-methoxy-1,4-benzoquinone + H2O (R08773, EC 1.14.13.-). Catalysed by 2-octaprenyl-6-methoxyphenol hydroxylase: SARI_04594.
  2-Polyprenyl-6-methoxy-1,4-benzoquinone <=> 2-Polyprenyl-3-methyl-6-methoxy-1,4-benzoquinone. 2-Polyprenyl-6-methoxy-1,4-benzoquinone + S-Adenosyl-L-methionine <=> 2-Polyprenyl-3-methyl-6-methoxy-1,4-benzoquinone + S-Adenosyl-L-homocysteine (R08774). Catalysed by demethylmenaquinone methyltransferase / 2-methoxy-6-polyprenyl-1,4-benzoquinol methylase: SARI_03687.
  2-Polyprenyl-3-methyl-6-methoxy-1,4-benzoquinone <=> 2-Polyprenyl-3-methyl-5-hydroxy-6-methoxy-1,4-benzoquinone. 2-Polyprenyl-3-methyl-6-methoxy-1,4-benzoquinone + Reduced acceptor + Oxygen <=> 2-Polyprenyl-3-methyl-5-hydroxy-6-methoxy-1,4-benzoquinone + Acceptor + H2O (R08775, EC 1.14.13.-). Catalysed by 3-demethoxyubiquinol 3-hydroxylase: SARI_02271.
  Links Ubiquinol and Ubiquinone. 2 Ubiquinol + Oxygen + 4 H+ <=> 2 Ubiquinone + 2 H2O + 4 H+ (R11325, EC 7.1.1.7). Catalysed by cytochrome bd ubiquinol oxidase subunit I: SARI_01146, SARI_02196, SARI_02563; cytochrome bd ubiquinol oxidase subunit II: SARI_01145, SARI_02195, SARI_02562.
  Links Ubiquinol and Ubiquinone. 2 Ubiquinol + Oxygen + 8 H+ <=> 2 Ubiquinone + 2 H2O + 8 H+ (R11335, EC 7.1.1.3). Catalysed by cytochrome o ubiquinol oxidase subunit II: SARI_02491; cytochrome o ubiquinol oxidase subunit I: SARI_02492.
  meso-2,6-Diaminoheptanedioate <=> UDP-N-acetylmuramoyl-L-alanyl-gamma-D-glutamyl-meso-2,6-diaminopimelate. ATP + UDP-N-acetylmuramoyl-L-alanyl-D-glutamate + meso-2,6-Diaminoheptanedioate <=> ADP + Orthophosphate + UDP-N-acetylmuramoyl-L-alanyl-gamma-D-glutamyl-meso-2,6-diaminopimelate (R02788, EC 6.3.2.13). Catalysed by UDP-N-acetylmuramoyl-L-alanyl-D-glutamate--2,6-diaminopimelate ligase: SARI_02878.
  UDP-N-acetylmuramoyl-L-alanyl-gamma-D-glutamyl-meso-2,6-diaminopimelate <=> UDP-N-acetylmuramoyl-L-alanyl-D-glutamyl-6-carboxy-L-lysyl-D-alanyl-D-alanine. ATP + UDP-N-acetylmuramoyl-L-alanyl-gamma-D-glutamyl-meso-2,6-diaminopimelate + D-Alanyl-D-alanine <=> ADP + Orthophosphate + UDP-N-acetylmuramoyl-L-alanyl-D-glutamyl-6-carboxy-L-lysyl-D-alanyl-D-alanine (R04617, EC 6.3.2.10). Catalysed by UDP-N-acetylmuramoyl-tripeptide--D-alanyl-D-alanine ligase: SARI_02877.
  UDP-N-acetylmuramoyl-L-alanyl-D-glutamyl-6-carboxy-L-lysyl-D-alanyl-D-alanine <=> Undecaprenyl-diphospho-N-acetylmuramoyl-L-alanyl-D-glutamyl-meso-2,6-diaminopimeloyl-D-alanyl-D-alanine. UDP-N-acetylmuramoyl-L-alanyl-D-glutamyl-6-carboxy-L-lysyl-D-alanyl-D-alanine + di-trans,poly-cis-Undecaprenyl phosphate <=> UMP + Undecaprenyl-diphospho-N-acetylmuramoyl-L-alanyl-D-glutamyl-meso-2,6-diaminopimeloyl-D-alanyl-D-alanine (R05630, EC 2.7.8.13). Catalysed by phospho-N-acetylmuramoyl-pentapeptide-transferase: SARI_02876.
  Undecaprenyl-diphospho-N-acetylmuramoyl-L-alanyl-D-glutamyl-meso-2,6-diaminopimeloyl-D-alanyl-D-alanine <=> Undecaprenyl-diphospho-N-acetylmuramoyl-(N-acetylglucosamine)-L-alanyl-D-glutamyl-meso-2,6-diaminopimeloyl-D-alanyl-D-alanine. Undecaprenyl-diphospho-N-acetylmuramoyl-L-alanyl-D-glutamyl-meso-2,6-diaminopimeloyl-D-alanyl-D-alanine + UDP-N-acetyl-alpha-D-glucosamine <=> Undecaprenyl-diphospho-N-acetylmuramoyl-(N-acetylglucosamine)-L-alanyl-D-glutamyl-meso-2,6-diaminopimeloyl-D-alanyl-D-alanine + UDP (R05032, EC 2.4.1.227). Catalysed by UDP-N-acetylglucosamine--N-acetylmuramyl-(pentapeptide) pyrophosphoryl-undecaprenol N-acetylglucosamine transferase: SARI_02873.
  UDP-glucose <=> D-Glucose 1-phosphate. UDP-glucose + H2O <=> UMP + D-Glucose 1-phosphate (R00287, EC 3.6.1.9). Catalysed by nucleoside triphosphate diphosphatase: SARI_00007.
  Sucrose <=> D-Glucose + D-Fructose. Sucrose + H2O <=> D-Fructose + D-Glucose (R00801, EC 3.2.1.20). Catalysed by alpha-glucosidase: SARI_02085, SARI_02524.
  alpha,alpha-Trehalose <=> D-Glucose. alpha,alpha-Trehalose + H2O <=> 2 D-Glucose (R00010, EC 3.2.1.28). Catalysed by alpha,alpha-trehalase: SARI_01143, SARI_04033.
  UDP-glucose <=> alpha,alpha'-Trehalose 6-phosphate. UDP-glucose + alpha-D-Glucose 6-phosphate <=> UDP + alpha,alpha'-Trehalose 6-phosphate (R02737, EC 2.4.1.15). Catalysed by trehalose 6-phosphate synthase: SARI_01013.
  alpha,alpha'-Trehalose 6-phosphate <=> alpha,alpha-Trehalose. alpha,alpha'-Trehalose 6-phosphate + H2O <=> alpha,alpha-Trehalose + Orthophosphate (R02778, EC 3.1.3.12). Catalysed by trehalose 6-phosphate phosphatase: SARI_01012.
  UDP-glucose <=> Cellulose. UDP-glucose + Cellulose <=> UDP + Cellulose (R02889, EC 2.4.1.12). Catalysed by cellulose synthase (UDP-forming): SARI_04015.
  Cellobiose <=> D-Glucose. Cellobiose + H2O <=> 2 D-Glucose (R00306, EC 3.2.1.21). Catalysed by beta-glucosidase: SARI_00733.
  Cellodextrin <=> Cellobiose. Cellodextrin + (n-2) H2O <=> (n-2) D-Glucose + Cellobiose (R02887, EC 3.2.1.21). Catalysed by beta-glucosidase: SARI_00733.
  beta-D-Glucoside <=> D-Glucose. beta-D-Glucoside + H2O <=> D-Glucose + ROH (R03527, EC 3.2.1.21). Catalysed by beta-glucosidase: SARI_00733.
  D-Glucarate <=> 5-Dehydro-4-deoxy-D-glucarate. D-Glucarate <=> 5-Dehydro-4-deoxy-D-glucarate + H2O (R02752, EC 4.2.1.40). Catalysed by glucarate dehydratase: SARI_00002.
  5-Dehydro-4-deoxy-D-glucarate <=> 2-Hydroxy-3-oxopropanoate. 5-Dehydro-4-deoxy-D-glucarate <=> Pyruvate + 2-Hydroxy-3-oxopropanoate (R02754, EC 4.1.2.20). Catalysed by 2-dehydro-3-deoxyglucarate aldolase: SARI_04368.
